# Cardiolipin Biosynthesis CL(14:1(11Z)/15:1(11Z)/15:1(9Z)/26:1(11Z)) (PW009830)

Organism: Saccharomyces cerevisiae S288C
Source: YMDB

## Reactions of these enzymes among the pathway's metabolites
1. PA(14:1(11Z)/15:1(11Z)) + Hydrogen Ion + Cytidine triphosphate => Pyrophosphate + CDP-DG(14:1(11Z)/15:1(11Z)); enzyme: Phosphatidate cytidylyltransferase (CDS1), Phosphatidate cytidylyltransferase, mitochondrial (TAM41)
2. CDP-DG(14:1(11Z)/15:1(11Z)) + Glycerol 3-phosphate => PGP(16:0/16:0) + Hydrogen Ion + Cytidine monophosphate; enzyme: CDP-diacylglycerol--glycerol-3-phosphate 3-phosphatidyltransferase (PGS1)
3. PGP(16:0/16:0) + water => phosphate + PG(16:0/16:0); enzyme: Phosphatidylglycerophosphatase GEP4, mitochondrial (GEP4)
4. PG(16:0/16:0) + CDP-DG(15:1(9Z)/26:1(11Z)) => Cytidine monophosphate + Hydrogen Ion + CL(14:1(11Z)/15:1(11Z)/15:1(9Z)/26:1(11Z)); enzyme: Cardiolipin synthase (CRD1)
5. CL(14:1(11Z)/15:1(11Z)/15:1(9Z)/26:1(11Z)) => 1-MLCL(0:0/16:0/16:0/16:0); enzyme: Cld1p (N1P9W4)
6. 2-MLCL(16:0/16:0/16:0/0:0) => CL(14:1(11Z)/15:1(11Z)/15:1(9Z)/26:1(11Z)); enzyme: Taz1p (N1NWI7)

## Proteins
Probable 1-acyl-sn-glycerol-3-phosphate acyltransferase (SLC1, YDL052C, P33333); Glycerol-3-phosphate O-acyltransferase 1 (GPT1, YBL011W, P32784); Glycerol-3-phosphate O-acyltransferase 2 (GPT2, YKR067W, P36148); Lysophospholipid acyltransferase (ALE1, YOR175C, Q08548); CDP-diacylglycerol--glycerol-3-phosphate 3-phosphatidyltransferase (PGS1, YCL004W, P25578); Phosphatidate cytidylyltransferase (CDS1, YBR029C, P38221); Cardiolipin synthase (CRD1, YDL142C, Q07560); Lipase 5 (TGL5, YOR081C, Q12043); Lipase 4 (TGL4, YKR089C, P36165); Phosphatidylglycerophosphatase GEP4, mitochondrial (GEP4, YHR100C, P38812); Taz1p (N1NWI7); Cld1p (N1P9W4); Mitochondrial distribution and morphology protein 35 (MDM35, YKL053C-A, O60200); Mitochondrial distribution and morphology protein 10 (MDM10, YAL010C, P18409); Maintenance of mitochondrial morphology protein 1 (MMM1, YLL006W, P41800); Mitochondrial distribution and morphology protein 34 (MDM34, YGL219C, P53083); Phosphatidate cytidylyltransferase, mitochondrial (TAM41, YGR046W, P53230); Protein UPS1, mitochondrial (UPS1, YLR193C, Q05776); Lysophosphatidic acid:oleoyl-CoA acyltransferase 1 (LOA1, YPR139C, Q06508); Mitochondrial distribution and morphology protein 12 (MDM12, YOL009C, Q92328)

## Metabolites
Coenzyme A; Glycerol 3-phosphate; Pyrophosphate; LPA(16:0/0:0); Cytidine triphosphate; Palmityl-CoA; Dihydroxyacetone phosphate; Cytidine monophosphate; NADPH; NADP; hexadec-2-enoyl-CoA; palmitoyl-CoA; hydron; water; phosphate; PA(16:0/16:1(9Z)); CL(14:1(11Z)/15:1(11Z)/15:1(9Z)/26:1(11Z)); 1-MLCL(0:0/16:0/16:0/16:0); 2-MLCL(16:0/16:0/16:0/0:0); CDP-DG(14:1(11Z)/15:1(11Z)); CDP-DG(15:1(9Z)/26:1(11Z)); PA(14:1(11Z)/15:1(11Z)); PGP(16:0/16:0); PG(16:0/16:0); Glycerone phosphate